One subsystem of KBase model GCF_000731315.1, a genome-scale metabolic model of Neorhizobium galegae bv. orientalis str. HAMBI 540: 3 reactions and 12 genes.
The model file names no subsystems; reactions are grouped by the subsystem or pathway that their identifiers have in BiGG, VMH, KEGG or MetaCyc, so a group may be only a fragment of its pathway.

1. Acetoin:NAD+ oxidoreductase, EC 1.1.1.-, 1.1.1.304, 1.1.1.5
   NAD + ACTN ⇌ NADH + H+ + DTYL  (cytosol)
   Genes: RG540_RS24675

2. (R)-Malate:NAD+ oxidoreductase (decarboxylating), EC 1.1.1.83
   NAD + D-Malate → NADH + CO2 + Pyruvate  (cytosol)
   Genes: RG540_RS09530 and RG540_RS26700

3. Acetoacetate:CoA ligase (AMP-forming), EC 6.2.1.16
   ATP + CoA + Acetoacetate → PPi + AMP + H+ + Acetoacetyl-CoA  (cytosol)
   Genes: RG540_RS01195 or (RG540_RS17120 and RG540_RS00435 and RG540_RS26500 and RG540_RS19170 and RG540_RS00455 and RG540_RS20660 and RG540_RS28005 and RG540_RS22570)

Subsystem: Butanoate metabolism